Thiamine metabolism in Acinetobacter baumannii NIPH 80
Subsystem of AGORA2 Acinetobacter baumannii NIPH 80, a genome-scale metabolic model of Acinetobacter baumannii NIPH 80, version 2.01. It holds 13 reactions and 15 genes.

1. 4-amino-5-hydroxymethyl-2-methylpyrimidine synthetase
   5-amino-1-(5-phospho-D-ribosyl)imidazole + Water → 4-Amino-5-hydroxymethyl-2-methylpyrimidine + glycolaldehyde + 0.5 O2 + hydrogenphosphate  (cytosol)
   Genes: F913_RS23325

2. hydroxymethylpyrimidine kinase (ATP), EC 2.7.1.49
   4-Amino-5-hydroxymethyl-2-methylpyrimidine + ATP → 4-Amino-2-methyl-5-phosphomethylpyrimidine + ADP + proton  (cytosol)
   Genes: F913_RS20825

3. phosphomethylpyrimidine kinase, EC 2.7.4.7
   4-Amino-2-methyl-5-phosphomethylpyrimidine + ATP → 2-Methyl-4-amino-5-hydroxymethylpyrimidine diphosphate + ADP  (cytosol)
   Genes: 1217629.3.3287_18.peg

4. thiamine-phosphate diphosphorylase, EC 2.5.1.3
   2-Methyl-4-amino-5-hydroxymethylpyrimidine diphosphate + 4-Methyl-5-(2-phosphoethyl)-thiazole + proton → Diphosphate + Thiamin monophosphate  (cytosol)
   Genes: F913_RS12005

5. thiamine-phosphate kinase, EC 2.7.4.16
   ATP + Thiamin monophosphate → ADP + Thiamine diphosphate  (cytosol)
   Genes: F913_RS05165

6. Thiamine-phosphate diphosphorylase
   2-Methyl-4-amino-5-hydroxymethylpyrimidine diphosphate + 4-Methyl-5-[2-(phosphonooxy)ethyl]-1,3-thiazole-2-carboxylate + 2 proton ⇌ Carbon dioxide + Diphosphate + Thiamin monophosphate  (cytosol)
   Genes: 1217629.3.1468_5.peg

7. 4-amino-2-methyl-5-phosphomethylpyrimidine synthetase
   5-amino-1-(5-phospho-D-ribosyl)imidazole + Water + Nicotinamide adenine dinucleotide → 4-Amino-2-methyl-5-phosphomethylpyrimidine + 2 Formate + 3 proton + Nicotinamide adenine dinucleotide - reduced  (cytosol)

8. 4-amino-2-methyl-5-phosphomethylpyrimidine synthetase
   5-amino-1-(5-phospho-D-ribosyl)imidazole + S-Adenosyl-L-methionine → 4-Amino-2-methyl-5-phosphomethylpyrimidine + carbon monoxide + 5-Deoxyadenosine + Formate + 2 proton + L-methionine  (cytosol)
   Genes: 1217629.3.3784_16.peg

9. Glycine oxidase, EC 1.4.3.19
   Glycine + O2 → Hydrogen peroxide + Iminoglycine  (cytosol)
   Genes: 1217629.3.3209.peg

10. Thiazole synthase
   1-deoxy-D-xylulose 5-phosphate + Iminoglycine + Thiocarboxy-[ThiS protein] ⇌ 2-[(2R,5Z)-2-Carboxy-4-methylthiazol-5(2H)-ylidene]ethyl phosphate + 2 Water + proton + [ThiS protein]  (cytosol)
   Genes: 1217629.3.1674.peg

11. Glycine oxidase, EC 1.4.3.19, 1.4.3.3
   Glycine + Water + O2 → glyoxylate + Hydrogen peroxide + Ammonium  (cytosol)
   Genes: F913_RS20410

12. hydroxyethylthiazole kinase, EC 2.7.1.50
   4-Methyl-5-(2-hydroxyethyl)-thiazole + ATP → 4-Methyl-5-(2-phosphoethyl)-thiazole + ADP + proton  (cytosol)
   Genes: F913_RS13945

13. thiazole phosphate synthesis
   ATP + L-cysteine + 1-deoxy-D-xylulose 5-phosphate + L-tyrosine → 4-Hydroxy-benzyl alcohol + 4-Methyl-5-(2-phosphoethyl)-thiazole + L-alanine + AMP + Carbon dioxide + Water + proton + Diphosphate  (cytosol)
   Genes: F913_RS17625 and unknown genes and F913_RS13040 and F913_RS07515 and F913_RS13045

Genes: F913_RS23325, 1217629.3.3784_16.peg, 1217629.3.1674.peg, 1217629.3.3209.peg, F913_RS20410, F913_RS13945, F913_RS20825, 1217629.3.3287_18.peg, F913_RS17625, F913_RS13040, F913_RS07515, F913_RS13045, F913_RS05165, F913_RS12005, 1217629.3.1468_5.peg